Pathway: Carbon fixation in photosynthetic organisms - Burkholderia thailandensis E264
KEGG pathway bte00710
Organism: Burkholderia thailandensis E264 (Prokaryotes > Bacteria > Betaproteobacteria > Burkholderia)
Genes are placed on KEGG's reference pathway by orthology. The organism may not use every step.
Class: Metabolism > Energy metabolism

[CAM (Crassulacean acid metabolism), dark (module M00168, complete in this genome)]
Step 1: Phosphoenolpyruvate + CO2 => Oxaloacetate. Orthophosphate + Oxaloacetate <=> H2O + Phosphoenolpyruvate + CO2 (R00345, EC 4.1.1.31). Catalysed by phosphoenolpyruvate carboxylase: ppc (BTH_I0871).
Step 2: Oxaloacetate => (S)-Malate. (S)-Malate + NAD+ <=> Oxaloacetate + NADH + H+ (R00342, EC 1.1.1.37). Catalysed by malate dehydrogenase: BTH_II0658, BTH_II1617.

[Reductive pentose phosphate cycle (Calvin cycle) (module M00165, partly present)]
Step 1: CO2 + D-Ribulose 1,5-bisphosphate => 3-Phospho-D-glycerate. Reaction R00024. No gene is listed for this step.
Step 2: 3-Phospho-D-glycerate => 3-Phospho-D-glyceroyl phosphate. ATP + 3-Phospho-D-glycerate <=> ADP + 3-Phospho-D-glyceroyl phosphate (R01512, EC 2.7.2.3). Catalysed by phosphoglycerate kinase: pgk (BTH_I0663).
Step 3: 3-Phospho-D-glyceroyl phosphate => D-Glyceraldehyde 3-phosphate. D-Glyceraldehyde 3-phosphate + Orthophosphate + NAD+ <=> 3-Phospho-D-glyceroyl phosphate + NADH + H+ (R01061, EC 1.2.1.12). Catalysed by glyceraldehyde 3-phosphate dehydrogenase (phosphorylating): gap (BTH_I1196).
Step 4: D-Glyceraldehyde 3-phosphate <=> Glycerone phosphate (R01015, EC 5.3.1.1). Catalysed by triosephosphate isomerase (TIM): tpiA (BTH_I1058).
Step 5: D-Glyceraldehyde 3-phosphate + Glycerone phosphate => D-Fructose 1,6-bisphosphate. D-Fructose 1,6-bisphosphate <=> Glycerone phosphate + D-Glyceraldehyde 3-phosphate (R01068, EC 4.1.2.13). Catalysed by fructose-bisphosphate aldolase, class II: fba (BTH_I0665).
Step 6: D-Fructose 1,6-bisphosphate => D-Fructose 6-phosphate. D-Fructose 1,6-bisphosphate + H2O <=> D-Fructose 6-phosphate + Orthophosphate (R00762, EC 3.1.3.11). Catalysed by fructose-1,6-bisphosphatase I: cbbF (BTH_I1604).
Step 7: D-Fructose 6-phosphate + D-Glyceraldehyde 3-phosphate <=> D-Erythrose 4-phosphate + D-Xylulose 5-phosphate (R01067, EC 2.2.1.1). Catalysed by transketolase: tkt (BTH_I1195), BTH_I1962, BTH_I1963.
Step 8: D-Erythrose 4-phosphate + Glycerone phosphate => Sedoheptulose 1,7-bisphosphate. Sedoheptulose 1,7-bisphosphate <=> Glycerone phosphate + D-Erythrose 4-phosphate (R01829, EC 4.1.2.13). Catalysed by fructose-bisphosphate aldolase, class II: fba.
Step 9: From the product of step 7: D-Erythrose 4-phosphate + D-Fructose 6-phosphate => Sedoheptulose 7-phosphate + D-Glyceraldehyde 3-phosphate. Sedoheptulose 7-phosphate + D-Glyceraldehyde 3-phosphate <=> D-Erythrose 4-phosphate + D-Fructose 6-phosphate (R08575, EC 2.2.1.2). Catalysed by transaldolase: tal (BTH_I0962).
Step 10: From the product of step 8: Sedoheptulose 1,7-bisphosphate => Sedoheptulose 7-phosphate. Reaction R01845. No gene is listed for this step.
Step 11: Sedoheptulose 7-phosphate + D-Glyceraldehyde 3-phosphate <=> D-Ribose 5-phosphate + D-Xylulose 5-phosphate (R01641, EC 2.2.1.1). Catalysed by transketolase: tkt, BTH_I1962, BTH_I1963.
Step 12: D-Ribose 5-phosphate <=> D-Ribulose 5-phosphate (R01056, EC 5.3.1.6). Catalysed by ribose 5-phosphate isomerase A: rpiA (BTH_I2516).
Step 13: From the product of step 11: D-Xylulose 5-phosphate => D-Ribulose 5-phosphate. D-Ribulose 5-phosphate <=> D-Xylulose 5-phosphate (R01529, EC 5.1.3.1). Catalysed by ribulose-phosphate 3-epimerase: rpe (BTH_I2907).
Step 14: D-Ribulose 5-phosphate => D-Ribulose 1,5-bisphosphate. Reaction R01523. No gene is listed for this step.

[Further reactions]
- (S)-Malate <=> Pyruvate + CO2. (S)-Malate + NADP+ <=> Pyruvate + CO2 + NADPH + H+ (R00216, EC 1.1.1.40). Catalysed by malate dehydrogenase (oxaloacetate-decarboxylating)(NADP+): BTH_I1189, BTH_I3110.

[Compounds on the reference map, across all species]
H2O; CO2; Pyruvate; Oxaloacetate; L-Alanine; L-Aspartate; Phosphoenolpyruvate; D-Fructose 6-phosphate; Glycerone phosphate; D-Ribose 5-phosphate; D-Glyceraldehyde 3-phosphate; (S)-Malate; 3-Phospho-D-glycerate; D-Ribulose 5-phosphate; D-Xylulose 5-phosphate; 3-Phospho-D-glyceroyl phosphate; D-Erythrose 4-phosphate; D-Fructose 1,6-bisphosphate; Sedoheptulose 1,7-bisphosphate; D-Ribulose 1,5-bisphosphate; Sedoheptulose 7-phosphate

[Modules complete in this genome]
- CAM (Crassulacean acid metabolism), dark (M00168)

[Related pathways]
- Glycolysis / Gluconeogenesis; Phenylalanine, tyrosine and tryptophan biosynthesis; Glyoxylate and dicarboxylate metabolism
